One subsystem of AGORA2 Escherichia coli 2534 86, a genome-scale metabolic model of Escherichia coli 2534 86, version 2.01: 7 reactions and 7 genes.

1. CMP-N-acetylneuraminate:alpha-N-acetylneuraminyl-2,3-beta-D-galactoside alpha-2,8-N-acetylneuraminyltransferase
   CMP-N-acetyl-beta-neuraminate(2-) + alpha-N-acetylneuraminosyl-(2->3)-beta-D-galactosyl-(1->4)-beta-D-glucosylceramide(1-) ⇌ CMP + GD3 + H+  (cytosol)
   Genes: WP_000347235.1 or EC253486_RS20500

2. CMP-N-acetylneuraminate:alpha-N-acetylneuraminyl-2,3-beta-D-galactoside alpha-2,8-N-acetylneuraminyltransferase
   alpha-N-Acetylneuraminyl-2,3-beta-D-galactosyl-R + CMP-N-acetyl-beta-neuraminate(2-) ⇌ alpha-N-Acetylneuraminyl-2,8-alpha-N-acetylneuraminyl-2,3-beta-D- galactosyl-R + CMP + H+  (cytosol)
   Genes: WP_000347235.1 or EC253486_RS20500

3. Acylneuraminyl hydrolase
   N-acetylneuraminate + GT1b ⇌ GQ1 + H2O  (cytosol)
   Genes: WP_000871517.1

4. Acylneuraminyl hydrolase
   N-acetylneuraminate + D-galactosyl-N-acylsphingosine + H+ ⇌ N-Acetylneuraminyl-Galactosylceramide + H2O  (cytosol)
   Genes: WP_000871517.1

5. beta-L-galactose-1-phosphate phosphohydrolase
   D-galactopyranose 1-phosphate + H2O ⇌ L-Galactose + phosphate  (cytosol)
   Genes: WP_001344715.1

6. D-Galactosyl-N-acetyl-D-galactosaminyl-(N-acetylneuraminyl)-D- galactosyl-D-glucosylceramide galactohydrolase
   ganglioside GM1 + H2O ⇌ N-Acetyl-D-galactosaminyl-1,4-beta-N-acetylneuraminyl-2,3-alpha-D- galactosyl-1,4-beta-D-glucosylceramide + D-Galactose  (cytosol)
   Genes: EC253486_RS20845

7. UDP-alpha-D-galactose:D-galactosyl-(1->4)-beta-D-glucosyl-R 3-beta-galactosyltransferase
   D-Galactosyl-1,4-beta-D-glucosyl-R + UDP-D-galactose(2-) ⇌ D-Galactosyl-1,3-beta-D-galactosyl-1,4-beta-D-glucosyl-R + H+ + UDP  (cytosol)
   Genes: WP_000139660.1 or EC253486_RS21820

Genes: WP_000347235.1, EC253486_RS20500, WP_000871517.1, WP_001344715.1, EC253486_RS20845, WP_000139660.1, EC253486_RS21820

Subsystem: N-glycan degradation